Methane metabolism in Lactiplantibacillus plantarum
Subsystem of Lactobacillus plantarum strain 19.1 (Tjmoutinho/Lactobacillus), a genome-scale metabolic model of Lactiplantibacillus plantarum. It holds 3 reactions and 6 genes.
The model file names no subsystems; reactions are grouped by the subsystem or pathway that their identifiers have in BiGG, VMH, KEGG or MetaCyc, so a group may be only a fragment of its pathway.

1. ATP:D-fructose-6-phosphate 1-phosphotransferase (rxn00545_c), EC 2.7.1.11
   ATP + D-fructose-6-phosphate <-> ADP + H+ + D-fructose-1,6-bisphosphate  (cytosol)
   Genes: 1590_._201_._peg_._3205 or (1590_._201_._peg_._2292 or 1590_._201_._peg_._2713)

2. D-Fructose-1,6-bisphosphate 1-phosphohydrolase (rxn00549_c), EC 3.1.3.11
   H2O + D-fructose-1,6-bisphosphate -> Phosphate + D-fructose-6-phosphate  (cytosol)
   Genes: 1590_._201_._peg_._257 or 1590_._201_._peg_._1200

3. D-fructose-1,6-bisphosphate D-glyceraldehyde-3-phosphate-lyase (glycerone-phosphate-forming) (rxn00786_c), EC 4.1.2.13
   D-fructose-1,6-bisphosphate <-> Glycerone-phosphate + Glyceraldehyde3-phosphate  (cytosol)
   Genes: 1590_._201_._peg_._1513

Genes: 1590_._201_._peg_._3205, 1590_._201_._peg_._2292, 1590_._201_._peg_._2713, 1590_._201_._peg_._257, 1590_._201_._peg_._1200, 1590_._201_._peg_._1513